Pathway: Alanine, aspartate and glutamate metabolism - Zymomonas mobilis subsp. mobilis ATCC 29191
KEGG pathway zmb00250
Organism: Zymomonas mobilis subsp. mobilis ATCC 29191 (Prokaryotes > Bacteria > Alphaproteobacteria > Zymomonas)
Genes are placed on KEGG's reference pathway by orthology. The organism may not use every step.
Class: Metabolism > Amino acid metabolism

Reactions
  Succinate semialdehyde => Succinate. Succinate semialdehyde + NAD+ + H2O <=> Succinate + NADH + H+ (R00713, EC 1.2.1.16). Catalysed by succinate-semialdehyde dehydrogenase / glutarate-semialdehyde dehydrogenase: ZZ6_1369.
  Succinate semialdehyde => Succinate. Succinate semialdehyde + NADP+ + H2O <=> Succinate + NADPH + H+ (R00714, EC 1.2.1.16, 1.2.1.79). Catalysed by succinate-semialdehyde dehydrogenase / glutarate-semialdehyde dehydrogenase: ZZ6_1369.
  L-Glutamate <=> Ammonia + 2-Oxoglutarate. L-Glutamate + NADP+ + H2O <=> 2-Oxoglutarate + Ammonia + NADPH + H+ (R00248, EC 1.4.1.13). Catalysed by glutamate synthase (NADPH) large chain: ZZ6_0209; glutamate synthase (NADPH) small chain: ZZ6_0210.
  L-Glutamine + 2-Oxoglutarate => L-Glutamate. 2 L-Glutamate + NADP+ <=> L-Glutamine + 2-Oxoglutarate + NADPH + H+ (R00114, EC 1.4.1.13). Catalysed by glutamate synthase (NADPH) large chain: ZZ6_0209; glutamate synthase (NADPH) small chain: ZZ6_0210.
  L-Glutamate => L-Glutamine. ATP + L-Glutamate + Ammonia <=> ADP + Orthophosphate + L-Glutamine (R00253, EC 6.3.1.2). Catalysed by glutamine synthetase: ZZ6_0773.
  L-Glutamine => Ammonia + L-Glutamate. L-Glutamine + H2O <=> L-Glutamate + Ammonia (R00256, EC 3.5.1.2, 6.3.5.5). Catalysed by carbamoyl-phosphate synthase large subunit: ZZ6_1497; carbamoyl-phosphate synthase small subunit: ZZ6_1496; phosphoribosylformylglycinamidine synthase subunit PurQ / glutaminase: ZZ6_1563.
  L-Glutamine => Carbamoyl phosphate. 2 ATP + L-Glutamine + HCO3- + H2O <=> 2 ADP + Orthophosphate + L-Glutamate + Carbamoyl phosphate (R00575, EC 6.3.5.5). Catalysed by carbamoyl-phosphate synthase large subunit: ZZ6_1497; carbamoyl-phosphate synthase small subunit: ZZ6_1496.
  L-Glutamine => D-Glucosamine 6-phosphate. L-Glutamine + D-Fructose 6-phosphate <=> L-Glutamate + D-Glucosamine 6-phosphate (R00768, EC 2.6.1.16). Catalysed by glutamine---fructose-6-phosphate transaminase (isomerizing): ZZ6_1146.
  L-Glutamine => 5-Phosphoribosylamine. 5-Phosphoribosylamine + Diphosphate + L-Glutamate <=> L-Glutamine + 5-Phospho-alpha-D-ribose 1-diphosphate + H2O (R01072, EC 2.4.2.14). Catalysed by amidophosphoribosyltransferase: ZZ6_1542.
  L-Aspartate <=> Oxaloacetate. L-Aspartate + 2-Oxoglutarate <=> Oxaloacetate + L-Glutamate (R00355, EC 2.6.1.1). Catalysed by aspartate aminotransferase: ZZ6_0904.
  L-Aspartate => Oxaloacetate. L-Aspartate + H2O + Oxygen <=> Oxaloacetate + Ammonia + Hydrogen peroxide (R00357, EC 1.4.3.16). Catalysed by L-aspartate oxidase: ZZ6_1061.
  L-Aspartate => L-Alanine. L-Aspartate <=> L-Alanine + CO2 (R00397, EC 4.1.1.12). Catalysed by aspartate 4-decarboxylase: ZZ6_1435.
  L-Asparagine => L-Aspartate. L-Asparagine + H2O <=> L-Aspartate + Ammonia (R00485, EC 3.5.1.1). Catalysed by L-asparaginase: ZZ6_1434.
  L-Aspartate <=> D-Aspartate (R00491, EC 5.1.1.13). Catalysed by aspartate racemase: ZZ6_0878.
  L-Aspartate => N6-(1,2-Dicarboxyethyl)-AMP. GTP + IMP + L-Aspartate <=> GDP + Orthophosphate + N6-(1,2-Dicarboxyethyl)-AMP (R01135, EC 6.3.4.4). Catalysed by adenylosuccinate synthase: ZZ6_1430.
  N6-(1,2-Dicarboxyethyl)-AMP => Fumarate. N6-(1,2-Dicarboxyethyl)-AMP <=> Fumarate + AMP (R01083, EC 4.3.2.2). Catalysed by adenylosuccinate lyase: ZZ6_0617.
  L-Aspartate => N-Carbamoyl-L-aspartate. Carbamoyl phosphate + L-Aspartate <=> Orthophosphate + N-Carbamoyl-L-aspartate (R01397, EC 2.1.3.2). Catalysed by aspartate carbamoyltransferase catalytic subunit: ZZ6_0499.
  L-Aspartate => N-(L-Arginino)succinate. ATP + L-Citrulline + L-Aspartate <=> AMP + Diphosphate + N-(L-Arginino)succinate (R01954, EC 6.3.4.5). Catalysed by argininosuccinate synthase: ZZ6_0278.
  N-(L-Arginino)succinate => Fumarate. N-(L-Arginino)succinate <=> Fumarate + L-Arginine (R01086, EC 4.3.2.1). Catalysed by argininosuccinate lyase: ZZ6_1354.
